Pathway: Biosynthesis of secondary metabolites - Wolbachia endosymbiont of Ceratosolen solmsi
KEGG pathway weno01110
Organism: Wolbachia endosymbiont of Ceratosolen solmsi (Prokaryotes > Bacteria > Alphaproteobacteria > Wolbachia)
Genes are placed on KEGG's reference pathway by orthology. The organism may not use every step.
Only part of this genome's gene assignments is listed here.
Class: Pathway map

C5 isoprenoid biosynthesis, non-mevalonate pathway (module M00096, partly present):
1. D-Glyceraldehyde 3-phosphate + Pyruvate <=> 1-Deoxy-D-xylulose 5-phosphate. Reaction R05636.
2. 1-Deoxy-D-xylulose 5-phosphate <=> 2-C-Methyl-D-erythritol 4-phosphate. Reaction R05688.
3. 2-C-Methyl-D-erythritol 4-phosphate <=> 4-(Cytidine 5'-diphospho)-2-C-methyl-D-erythritol. 2-C-Methyl-D-erythritol 4-phosphate + CTP <=> 4-(Cytidine 5'-diphospho)-2-C-methyl-D-erythritol + Diphosphate (R05633, EC 2.7.7.60). Catalysed by 2-C-methyl-D-erythritol 4-phosphate cytidylyltransferase / 2-C-methyl-D-erythritol 2,4-cyclodiphosphate synthase: ispD (HUB95_05845).
4. 4-(Cytidine 5'-diphospho)-2-C-methyl-D-erythritol <=> 2-Phospho-4-(cytidine 5'-diphospho)-2-C-methyl-D-erythritol. 4-(Cytidine 5'-diphospho)-2-C-methyl-D-erythritol + ATP <=> 2-Phospho-4-(cytidine 5'-diphospho)-2-C-methyl-D-erythritol + ADP (R05634, EC 2.7.1.148). Catalysed by 4-diphosphocytidyl-2-C-methyl-D-erythritol kinase: HUB95_04050.
5. 2-Phospho-4-(cytidine 5'-diphospho)-2-C-methyl-D-erythritol <=> 2-C-Methyl-D-erythritol 2,4-cyclodiphosphate. 2-Phospho-4-(cytidine 5'-diphospho)-2-C-methyl-D-erythritol <=> 2-C-Methyl-D-erythritol 2,4-cyclodiphosphate + CMP (R05637, EC 4.6.1.12). Catalysed by 2-C-methyl-D-erythritol 4-phosphate cytidylyltransferase / 2-C-methyl-D-erythritol 2,4-cyclodiphosphate synthase: ispD.
6. 2-C-Methyl-D-erythritol 2,4-cyclodiphosphate <=> 1-Hydroxy-2-methyl-2-butenyl 4-diphosphate. 2-C-Methyl-D-erythritol 2,4-cyclodiphosphate + 2 Reduced ferredoxin <=> 1-Hydroxy-2-methyl-2-butenyl 4-diphosphate + H2O + 2 Oxidized ferredoxin (R08689, EC 1.17.7.1). Catalysed by (E)-4-hydroxy-3-methylbut-2-enyl-diphosphate synthase: ispG (HUB95_04765). Alternatively: 1-Hydroxy-2-methyl-2-butenyl 4-diphosphate + H2O + Oxidized flavodoxin <=> 2-C-Methyl-D-erythritol 2,4-cyclodiphosphate + Reduced flavodoxin (R10859, EC 1.17.7.3). Catalysed by (E)-4-hydroxy-3-methylbut-2-enyl-diphosphate synthase: ispG.
7. 1-Hydroxy-2-methyl-2-butenyl 4-diphosphate <=> Isopentenyl diphosphate. 1-Hydroxy-2-methyl-2-butenyl 4-diphosphate + 2 Reduced ferredoxin + 2 H+ <=> Isopentenyl diphosphate + 2 Oxidized ferredoxin + H2O (R05884, EC 1.17.7.4). Catalysed by 4-hydroxy-3-methylbut-2-en-1-yl diphosphate reductase: ispH (HUB95_05260).
8. Isopentenyl diphosphate <=> Dimethylallyl diphosphate. Reaction R01123.

Glyoxylate cycle (module M00012, partly present):
1. Acetyl-CoA + Oxaloacetate <=> Citrate. Citrate + CoA <=> Acetyl-CoA + H2O + Oxaloacetate (R00351, EC 2.3.3.1). Catalysed by citrate synthase: HUB95_05815.
2. Citrate <=> cis-Aconitate. Citrate <=> cis-Aconitate + H2O (R01325, EC 4.2.1.3). Catalysed by aconitate hydratase A / 2-methylisocitrate dehydratase: acnA (HUB95_05660).
3. cis-Aconitate <=> Isocitrate. Isocitrate <=> cis-Aconitate + H2O (R01900, EC 4.2.1.3). Catalysed by aconitate hydratase A / 2-methylisocitrate dehydratase: acnA.
4. Isocitrate <=> Glyoxylate. Reaction R00479.
5. Acetyl-CoA + Glyoxylate => (S)-Malate. Reaction R00472 or R00473 then R10612.
6. (S)-Malate <=> Oxaloacetate. (S)-Malate + NAD+ <=> Oxaloacetate + NADH + H+ (R00342, EC 1.1.1.37). Catalysed by malate dehydrogenase: mdh (HUB95_00050).

Heme biosynthesis, animals and fungi, glycine => heme (module M00868, partly present):
1. Glycine <=> 5-Aminolevulinate. Succinyl-CoA + Glycine <=> 5-Aminolevulinate + CoA + CO2 (R00830, EC 2.3.1.37). Catalysed by 5-aminolevulinate synthase: hemA (HUB95_05240).
2. 5-Aminolevulinate <=> Porphobilinogen. 2 5-Aminolevulinate <=> Porphobilinogen + 2 H2O (R00036, EC 4.2.1.24). Catalysed by porphobilinogen synthase: hemB (HUB95_04550).
3. Porphobilinogen <=> Hydroxymethylbilane. 4 Porphobilinogen + H2O <=> Hydroxymethylbilane + 4 Ammonia (R00084, EC 2.5.1.61). Catalysed by hydroxymethylbilane synthase: hemC (HUB95_03100).
4. Hydroxymethylbilane <=> Uroporphyrinogen III. Reaction R03165.
5. Uroporphyrinogen III <=> Coproporphyrinogen III. Reaction R03197.
6. Coproporphyrinogen III <=> Protoporphyrinogen IX. Coproporphyrinogen III + Oxygen <=> Protoporphyrinogen IX + 2 CO2 + 2 H2O (R03220, EC 1.3.3.3). Catalysed by coproporphyrinogen III oxidase: hemF (HUB95_01080).
7. Protoporphyrinogen IX <=> Protoporphyrin. Reaction R03222.
8. Protoporphyrin <=> Heme. Reaction R00310.

Further reactions:
  Glycine <=> Ammonia. Glycine + Tetrahydrofolate + NAD+ <=> 5,10-Methylenetetrahydrofolate + Ammonia + CO2 + NADH + H+ (R01221, EC 1.4.1.27). Catalysed by dihydrolipoyl dehydrogenase: lpdA (HUB95_01955), lpdA (HUB95_04325).
  2,5-Diamino-6-(5-phospho-D-ribosylamino)pyrimidin-4(3H)-one <=> 5-Amino-6-(5'-phosphoribosylamino)uracil. 2,5-Diamino-6-(5-phospho-D-ribosylamino)pyrimidin-4(3H)-one + H2O <=> 5-Amino-6-(5'-phosphoribosylamino)uracil + Ammonia (R03459, EC 3.5.4.26). Catalysed by diaminohydroxyphosphoribosylaminopyrimidine deaminase / 5-amino-6-(5-phosphoribosylamino)uracil reductase: ribD (HUB95_02160).
  5-Amino-6-(5'-phosphoribosylamino)uracil <=> 5-Amino-6-(5'-phospho-D-ribitylamino)uracil. 5-Amino-6-(5'-phospho-D-ribitylamino)uracil + NADP+ <=> 5-Amino-6-(5'-phosphoribosylamino)uracil + NADPH + H+ (R03458, EC 1.1.1.193). Catalysed by diaminohydroxyphosphoribosylaminopyrimidine deaminase / 5-amino-6-(5-phosphoribosylamino)uracil reductase: ribD.
  D-Ribulose 5-phosphate <=> L-3,4-Dihydroxybutan-2-one 4-phosphate. D-Ribulose 5-phosphate <=> L-3,4-Dihydroxybutan-2-one 4-phosphate + Formate (R07281, EC 4.1.99.12). Catalysed by 3,4-dihydroxy 2-butanone 4-phosphate synthase: ribB (HUB95_02425).
  Demethylmenaquinol <=> Menaquinol. Demethylmenaquinol + S-Adenosyl-L-methionine <=> Menaquinol + S-Adenosyl-L-homocysteine (R09736, EC 2.1.1.163). Catalysed by demethylmenaquinone methyltransferase / 2-methoxy-6-polyprenyl-1,4-benzoquinol methylase: ubiE (HUB95_03870).
  4-Hydroxy-3-polyprenylbenzoate <=> 2-Polyprenylphenol. 2-Polyprenylphenol + CO2 <=> 4-Hydroxy-3-polyprenylbenzoate (R04985, EC 4.1.1.98). Catalysed by 4-hydroxy-3-polyprenylbenzoate decarboxylase: HUB95_05065.
  2-Polyprenyl-6-methoxyphenol <=> 2-Methoxy-6-all-trans-polyprenyl-1,4-benzoquinol. 2-Polyprenyl-6-methoxyphenol + Oxygen <=> 2-Methoxy-6-all-trans-polyprenyl-1,4-benzoquinol + H2O (R12658, EC 1.14.13.-). Catalysed by 2-octaprenyl-6-methoxyphenol hydroxylase: ubiH (HUB95_04630).
  2-Methoxy-6-all-trans-polyprenyl-1,4-benzoquinol <=> 5-Methoxy-2-methyl-3-(all-trans-polyprenyl)benzene-1,4-diol. S-Adenosyl-L-methionine + 2-Methoxy-6-all-trans-polyprenyl-1,4-benzoquinol <=> S-Adenosyl-L-homocysteine + 5-Methoxy-2-methyl-3-(all-trans-polyprenyl)benzene-1,4-diol (R09737, EC 2.1.1.201). Catalysed by demethylmenaquinone methyltransferase / 2-methoxy-6-polyprenyl-1,4-benzoquinol methylase: ubiE.
  5-Methoxy-2-methyl-3-(all-trans-polyprenyl)benzene-1,4-diol <=> 3-Demethylubiquinol. 5-Methoxy-2-methyl-3-(all-trans-polyprenyl)benzene-1,4-diol + Reduced acceptor + Oxygen <=> 3-Demethylubiquinol + Acceptor + H2O (R12067, EC 1.14.99.60). Catalysed by 3-demethoxyubiquinol 3-hydroxylase: HUB95_00770.
  Anthraniloyl-CoA <=> 2-Methylquinolin-4-ol. Anthraniloyl-CoA + 2 Malonyl-CoA <=> 2-Methylquinolin-4-ol + 3 CO2 + 3 CoA (R12049, EC 2.3.1.-). Catalysed by acyl carrier protein: acpP (HUB95_00970).
  (2S,4S)-4-Hydroxy-2,3,4,5-tetrahydrodipicolinate <=> 2,3,4,5-Tetrahydrodipicolinate. 2,3,4,5-Tetrahydrodipicolinate + NAD+ + H2O <=> (2S,4S)-4-Hydroxy-2,3,4,5-tetrahydrodipicolinate + NADH + H+ (R04198, EC 1.17.1.8). Catalysed by 4-hydroxy-tetrahydrodipicolinate reductase: HUB95_04015.
  (2S,4S)-4-Hydroxy-2,3,4,5-tetrahydrodipicolinate <=> 2,3,4,5-Tetrahydrodipicolinate. 2,3,4,5-Tetrahydrodipicolinate + NADP+ + H2O <=> (2S,4S)-4-Hydroxy-2,3,4,5-tetrahydrodipicolinate + NADPH + H+ (R04199, EC 1.17.1.8). Catalysed by 4-hydroxy-tetrahydrodipicolinate reductase: HUB95_04015.
  L-Glutamine <=> Carbamoyl phosphate. 2 ATP + L-Glutamine + HCO3- + H2O <=> 2 ADP + Orthophosphate + L-Glutamate + Carbamoyl phosphate (R00575, EC 6.3.5.5). Catalysed by carbamoyl-phosphate synthase large subunit: carB (HUB95_05170); carbamoyl-phosphate synthase small subunit: carA (HUB95_02255).
  L-Glutamate + L-Cysteine => gamma-L-Glutamyl-L-cysteine. ATP + L-Glutamate + L-Cysteine <=> ADP + Orthophosphate + gamma-L-Glutamyl-L-cysteine (R00894, EC 6.3.2.2). Catalysed by glutamate---cysteine ligase: gshA (HUB95_00945).
  trans,trans-Farnesyl diphosphate <=> di-trans,poly-cis-Undecaprenyl diphosphate. trans,trans-Farnesyl diphosphate + 8 Isopentenyl diphosphate <=> di-trans,poly-cis-Undecaprenyl diphosphate + 8 Diphosphate (R06447, EC 2.5.1.31). Catalysed by undecaprenyl diphosphate synthase: uppS (HUB95_03160).
  Acyl-carrier protein + Malonyl-CoA <=> Malonyl-[acyl-carrier protein]. Malonyl-CoA + Acyl-carrier protein <=> CoA + Malonyl-[acyl-carrier protein] (R01626, EC 2.3.1.39). Catalysed by [acyl-carrier-protein] S-malonyltransferase: fabD (HUB95_01270).
  Malonyl-CoA <=> Dodecanoyl-[acyl-carrier protein]. Malonyl-CoA + Acetyl-CoA <=> Dodecanoyl-[acyl-carrier protein] (R11671). Catalysed by 3-oxoacyl-[acyl-carrier protein] reductase: fabG (HUB95_02440); [acyl-carrier-protein] S-malonyltransferase: fabD.
  Pyruvate <=> Acetyl-CoA. Pyruvate + CoA + NAD+ <=> Acetyl-CoA + CO2 + NADH + H+ (R00209, EC 1.2.1.104). Catalysed by pyruvate dehydrogenase E1 component subunit alpha: pdhA (HUB95_03230); dihydrolipoyl dehydrogenase: lpdA; pyruvate dehydrogenase E2 component (dihydrolipoyllysine-residue acetyltransferase): HUB95_00905.
  Dimethylallyl diphosphate <=> tRNA containing 6-isopentenyladenosine. Dimethylallyl diphosphate + tRNA adenine <=> Diphosphate + tRNA containing 6-isopentenyladenosine (R01122, EC 2.5.1.75). Catalysed by tRNA dimethylallyltransferase: miaA (HUB95_01645).
  Dimethylallyl diphosphate <=> 1-Hydroxy-2-methyl-2-butenyl 4-diphosphate. Dimethylallyl diphosphate + 2 Oxidized ferredoxin + H2O <=> 1-Hydroxy-2-methyl-2-butenyl 4-diphosphate + 2 Reduced ferredoxin + 2 H+ (R08210, EC 1.17.7.4). Catalysed by 4-hydroxy-3-methylbut-2-en-1-yl diphosphate reductase: ispH.
  2-Oxoglutarate <=> Succinyl-CoA. 2-Oxoglutarate + CoA + NAD+ <=> Succinyl-CoA + CO2 + NADH + H+ (R08549, EC 1.2.1.105). Catalysed by dihydrolipoyl dehydrogenase: lpdA; 2-oxoglutarate dehydrogenase E2 component (dihydrolipoamide succinyltransferase): odhB (HUB95_03095).
  N-Acetyl-L-glutamate <=> N-Acetyl-L-glutamate 5-phosphate. ATP + N-Acetyl-L-glutamate <=> ADP + N-Acetyl-L-glutamate 5-phosphate (R02649, EC 2.7.2.8). Catalysed by acetylglutamate kinase: argB (HUB95_02590).
  Heme O <=> Heme A. Heme O + H2O + 2 Acceptor <=> Heme A + 2 Reduced acceptor (R07412, EC 1.17.99.9). Catalysed by heme a synthase: HUB95_03300.
  2-Phospho-D-glycerate <=> Phosphoenolpyruvate. 2-Phospho-D-glycerate <=> Phosphoenolpyruvate + H2O (R00658, EC 4.2.1.11). Catalysed by enolase 1/2/3: eno (HUB95_03625).
  Ammonia <=> L-Glutamine. L-Glutamine + H2O <=> L-Glutamate + Ammonia (R00256, EC 6.3.5.5). Catalysed by carbamoyl-phosphate synthase large subunit: carB; carbamoyl-phosphate synthase small subunit: carA.
  L-Proline <=> (S)-1-Pyrroline-5-carboxylate. L-Proline + Quinone <=> (S)-1-Pyrroline-5-carboxylate + Hydroquinone (R01253, EC 1.5.5.2). Catalysed by RHH-type transcriptional regulator, proline utilization regulon repressor / proline dehydrogenase / delta 1-pyrroline-5-carboxylate dehydrogenase: putA (HUB95_05655).
  ADP <=> ATP. ATP + NDP <=> ADP + Nucleoside triphosphate (R00331, EC 2.7.4.6). Catalysed by nucleoside-diphosphate kinase: ndk (HUB95_00925).
  D-Ribulose 5-phosphate <=> D-Xylulose 5-phosphate (R01529, EC 5.1.3.1). Catalysed by ribulose-phosphate 3-epimerase: HUB95_02150.
  2-Polyprenyl-6-methoxyphenol <=> 2-Polyprenyl-6-methoxy-1,4-benzoquinone. 2-Polyprenyl-6-methoxyphenol + Oxygen <=> 2-Polyprenyl-6-methoxy-1,4-benzoquinone + H2O (R08773, EC 1.14.13.-). Catalysed by 2-octaprenyl-6-methoxyphenol hydroxylase: ubiH.
  2-Polyprenyl-6-methoxy-1,4-benzoquinone <=> 2-Polyprenyl-3-methyl-6-methoxy-1,4-benzoquinone. 2-Polyprenyl-6-methoxy-1,4-benzoquinone + S-Adenosyl-L-methionine <=> 2-Polyprenyl-3-methyl-6-methoxy-1,4-benzoquinone + S-Adenosyl-L-homocysteine (R08774). Catalysed by demethylmenaquinone methyltransferase / 2-methoxy-6-polyprenyl-1,4-benzoquinol methylase: ubiE.
  2-Polyprenyl-3-methyl-6-methoxy-1,4-benzoquinone <=> 2-Polyprenyl-3-methyl-5-hydroxy-6-methoxy-1,4-benzoquinone. 2-Polyprenyl-3-methyl-6-methoxy-1,4-benzoquinone + Reduced acceptor + Oxygen <=> 2-Polyprenyl-3-methyl-5-hydroxy-6-methoxy-1,4-benzoquinone + Acceptor + H2O (R08775, EC 1.14.13.-). Catalysed by 3-demethoxyubiquinol 3-hydroxylase: HUB95_00770.
  D-Glyceraldehyde 3-phosphate <=> 3-Phospho-D-glyceroyl phosphate. D-Glyceraldehyde 3-phosphate + Orthophosphate + NAD+ <=> 3-Phospho-D-glyceroyl phosphate + NADH + H+ (R01061, EC 1.2.1.12). Catalysed by glyceraldehyde 3-phosphate dehydrogenase (phosphorylating): HUB95_03400.
  D-Glyceraldehyde 3-phosphate + D-Fructose 6-phosphate <=> D-Erythrose 4-phosphate + D-Xylulose 5-phosphate. D-Fructose 6-phosphate + D-Glyceraldehyde 3-phosphate <=> D-Erythrose 4-phosphate + D-Xylulose 5-phosphate (R01067, EC 2.2.1.1). Catalysed by transketolase: tkt (HUB95_03905).
  D-Glyceraldehyde 3-phosphate + Sedoheptulose 7-phosphate <=> D-Xylulose 5-phosphate + D-Ribose 5-phosphate. Sedoheptulose 7-phosphate + D-Glyceraldehyde 3-phosphate <=> D-Ribose 5-phosphate + D-Xylulose 5-phosphate (R01641, EC 2.2.1.1). Catalysed by transketolase: tkt.
  D-Ribose 5-phosphate <=> 5-Phospho-alpha-D-ribose 1-diphosphate. ATP + D-Ribose 5-phosphate <=> AMP + 5-Phospho-alpha-D-ribose 1-diphosphate (R01049, EC 2.7.6.1). Catalysed by ribose-phosphate pyrophosphokinase: HUB95_04880.
  D-Glyceraldehyde 3-phosphate + Sedoheptulose 7-phosphate <=> D-Erythrose 4-phosphate + D-Fructose 6-phosphate. Sedoheptulose 7-phosphate + D-Glyceraldehyde 3-phosphate <=> D-Erythrose 4-phosphate + D-Fructose 6-phosphate (R08575, EC 2.2.1.2). Catalysed by transaldolase: fsa (HUB95_03070).
  D-Fructose 6-phosphate <=> D-Fructose 1,6-bisphosphate. D-Fructose 1,6-bisphosphate + H2O <=> D-Fructose 6-phosphate + Orthophosphate (R00762, EC 3.1.3.11). Catalysed by fructose-1,6-bisphosphatase II: glpX (HUB95_02240).
  2-Oxoadipate <=> Glutaryl-CoA. 2-Oxoadipate + CoA + NAD+ <=> Glutaryl-CoA + CO2 + NADH + H+ (R01933, EC 1.2.1.-). Catalysed by dihydrolipoyl dehydrogenase: lpdA; 2-oxoglutarate dehydrogenase E2 component (dihydrolipoamide succinyltransferase): odhB.
  Isocitrate <=> Oxalosuccinate. Isocitrate + NADP+ <=> Oxalosuccinate + NADPH + H+ (R01899, EC 1.1.1.42). Catalysed by isocitrate dehydrogenase: icd (HUB95_01830).
  Oxalosuccinate <=> 2-Oxoglutarate. Oxalosuccinate <=> 2-Oxoglutarate + CO2 (R00268, EC 1.1.1.42). Catalysed by isocitrate dehydrogenase: icd.
  (S)-Malate <=> Fumarate. (S)-Malate <=> Fumarate + H2O (R01082, EC 4.2.1.2). Catalysed by fumarate hydratase, class II: fumC (HUB95_03610).
  Succinate <=> Succinyl-CoA. ATP + Succinate + CoA <=> ADP + Orthophosphate + Succinyl-CoA (R00405, EC 6.2.1.5). Catalysed by succinyl-CoA synthetase alpha subunit: sucD (HUB95_01045); succinyl-CoA synthetase beta subunit: sucC (HUB95_01050).
  Succinate <=> Fumarate. Quinone + Succinate <=> Hydroquinone + Fumarate (R02164, EC 1.3.5.1). Catalysed by succinate dehydrogenase flavoprotein subunit: HUB95_03325; succinate dehydrogenase iron-sulfur subunit: HUB95_02075; succinate dehydrogenase cytochrome b subunit: sdhC (HUB95_05475); succinate dehydrogenase membrane anchor subunit: sdhD (HUB95_05470).
  Aminofructose 6-phosphate <=> Iminoerythrose 4-phosphate. Aminofructose 6-phosphate + D-Ribose 5-phosphate <=> Iminoerythrose 4-phosphate + Sedoheptulose 7-phosphate (R06590, EC 2.2.1.1). Catalysed by transketolase: tkt.
  AMP <=> ADP. ATP + AMP <=> 2 ADP (R00127, EC 2.7.4.3). Catalysed by adenylate kinase: HUB95_02380.
  IMP <=> 1-(5'-Phosphoribosyl)-5-formamido-4-imidazolecarboxamide. IMP + H2O <=> 1-(5'-Phosphoribosyl)-5-formamido-4-imidazolecarboxamide (R01127, EC 3.5.4.10). Catalysed by phosphoribosylaminoimidazolecarboxamide formyltransferase / IMP cyclohydrolase: purH (HUB95_01285).
  IMP <=> Xanthosine 5'-phosphate. IMP + NAD+ + H2O <=> Xanthosine 5'-phosphate + NADH + H+ (R01130, EC 1.1.1.205). Catalysed by IMP dehydrogenase: guaB (HUB95_05750).
  Xanthosine 5'-phosphate <=> Xanthosine. Xanthosine 5'-phosphate + H2O <=> Xanthosine + Orthophosphate (R02719, EC 3.1.3.5). Catalysed by 5'/3'-nucleotidase: surE (HUB95_05570).
  N-Acetylornithine <=> N-Acetyl-L-glutamate 5-semialdehyde. N-Acetylornithine + 2-Oxoglutarate <=> N-Acetyl-L-glutamate 5-semialdehyde + L-Glutamate (R02283, EC 2.6.1.11). Catalysed by acetylornithine/N-succinyldiaminopimelate aminotransferase: HUB95_03800.
  5-Phosphoribosylamine <=> 5'-Phosphoribosylglycinamide. ATP + 5-Phosphoribosylamine + Glycine <=> ADP + Orthophosphate + 5'-Phosphoribosylglycinamide (R04144, EC 6.3.4.13). Catalysed by phosphoribosylamine---glycine ligase: purD (HUB95_04895).
  5-Carboxyamino-1-(5-phospho-D-ribosyl)imidazole <=> 1-(5-Phospho-D-ribosyl)-5-amino-4-imidazolecarboxylate (R07405, EC 5.4.99.18). Catalysed by 5-(carboxyamino)imidazole ribonucleotide mutase: purE (HUB95_05110).
  1-(5-Phospho-D-ribosyl)-5-amino-4-imidazolecarboxylate <=> 1-(5'-Phosphoribosyl)-5-amino-4-(N-succinocarboxamide)-imidazole. ATP + 1-(5-Phospho-D-ribosyl)-5-amino-4-imidazolecarboxylate + L-Aspartate <=> ADP + Orthophosphate + 1-(5'-Phosphoribosyl)-5-amino-4-(N-succinocarboxamide)-imidazole (R04591, EC 6.3.2.6). Catalysed by phosphoribosylaminoimidazole-succinocarboxamide synthase: HUB95_00560.
  1-(5'-Phosphoribosyl)-5-amino-4-imidazolecarboxamide <=> 1-(5'-Phosphoribosyl)-5-formamido-4-imidazolecarboxamide. 10-Formyltetrahydrofolate + 1-(5'-Phosphoribosyl)-5-amino-4-imidazolecarboxamide <=> Tetrahydrofolate + 1-(5'-Phosphoribosyl)-5-formamido-4-imidazolecarboxamide (R04560, EC 2.1.2.3). Catalysed by phosphoribosylaminoimidazolecarboxamide formyltransferase / IMP cyclohydrolase: purH.
  2-Octaprenyl-6-methoxy-1,4-benzoquinone <=> 2-Octaprenyl-3-methyl-6-methoxy-1,4-benzoquinone. 2-Octaprenyl-6-methoxy-1,4-benzoquinone + S-Adenosyl-L-methionine <=> 2-Octaprenyl-3-methyl-6-methoxy-1,4-benzoquinone + S-Adenosyl-L-homocysteine (R04990). Catalysed by demethylmenaquinone methyltransferase / 2-methoxy-6-polyprenyl-1,4-benzoquinol methylase: ubiE.
  Enzyme N6-(dihydrolipoyl)lysine + NAD+ <=> Enzyme N6-(lipoyl)lysine + NADH + H+ (R07618, EC 1.8.1.4). Catalysed by dihydrolipoyl dehydrogenase: lpdA.

Other genes on the map:
  plsX (HUB95_00370): phosphate acyltransferase [K03621; EC 2.3.1.274]
  hemJ (HUB95_03235): protoporphyrinogen IX oxidase [K08973; EC 1.3.99.-]
